One subsystem of SRR22360836_bin.1 (ParkinsonLab/Chicken_microbiome), a genome-scale metabolic model of an organism or community that the file does not name: 11 reactions and 1 gene.

- H2O + NAD + p-Hydroxybenzaldehyde <=> 2 H+ + NADH + 4-Hydroxybenzoate in the cytosol. 4-hydroxybenzaldehyde:NAD+ oxidoreductase (EC 1.2.1.28), encoded by k141_74828_88_1386. KEGG R01293; MetaNetX MNXR105209.
- H2O + NADP + p-Hydroxybenzaldehyde <=> 2 H+ + NADPH + 4-Hydroxybenzoate in the cytosol. 4-Hydroxybenzaldehyde:NADP+ oxidoreductase (EC 1.2.1.7), encoded by k141_74828_88_1386. KEGG R01294; MetaNetX MNXR106904.
- H2O + NAD + Benzaldehyde <=> 2 H+ + NADH + Benzoate in the cytosol. Benzaldehyde:NAD+ oxidoreductase (EC 1.2.1.28), encoded by k141_74828_88_1386. KEGG R01419, R01486; MetaNetX MNXR96365.
- H2O + NADP + Benzaldehyde <=> 2 H+ + NADPH + Benzoate in the cytosol. benzaldehyde:NADP+ oxidoreductase (EC 1.2.1.7), encoded by k141_74828_88_1386. KEGG R01420; MetaNetX MNXR106982.
- H2O + NADP + p-Tolualdehyde <=> 2 H+ + NADPH + Toluate in the cytosol. p-Methylbenzaldehyde:NADP+ oxidoreductase (EC 1.2.1.7), encoded by k141_74828_88_1386. KEGG R05289; MetaNetX MNXR109459.
- H2O + NAD + p-Tolualdehyde <=> 2 H+ + NADH + Toluate in the cytosol. Benzaldehyde dehydrogenase (EC 1.2.1.7), encoded by k141_74828_88_1386. MetaNetX MNXR95031.
- H2O + NADP + o-Tolualdehyde <=> 2 H+ + NADPH + o-Toluate in the cytosol. rxn03934 (EC 1.2.1.7), encoded by k141_74828_88_1386. KEGG R05663; MetaNetX MNXR109745.
- H2O + NADP + m-Tolualdehyde <=> 2 H+ + NADPH + m-toluate in the cytosol. rxn03935 (EC 1.2.1.7), encoded by k141_74828_88_1386. KEGG R05664; MetaNetX MNXR109746.
- H2O + NAD + m-Tolualdehyde <=> 2 H+ + NADH + m-toluate in the cytosol. Benzaldehyde dehydrogenase (EC 1.2.1.7), encoded by k141_74828_88_1386. MetaNetX MNXR94915.
- H2O + NADP + 3-Hydroxybenzaldehyde <=> 2 H+ + NADPH + 3-Hydroxybenzoate in the cytosol. 3-hydroxybenzaldehyde:NADP+ oxidoreductase (EC 1.2.1.7), encoded by k141_74828_88_1386. KEGG R07666; MetaNetX MNXR111261.
- H2O + NAD + 3-Hydroxybenzaldehyde <=> 2 H+ + NADH + 3-Hydroxybenzoate in the cytosol. 3-hydroxybenzaldehyde:NAD+ oxidoreductase (EC 1.2.1.28), encoded by k141_74828_88_1386. KEGG R07667; MetaNetX MNXR111262.

Subsystem: mandelate degradation I